Pathway: Cysteine and methionine metabolism - Staphylococcus aureus subsp. aureus SA268 (CA-MRSA)
KEGG pathway saug00270
Organism: Staphylococcus aureus subsp. aureus SA268 (CA-MRSA) (Prokaryotes > Bacteria > Bacilli > Staphylococcus)
Projected from a reference pathway through KEGG orthologs, so not all of it need apply to this organism.
Class: Metabolism > Amino acid metabolism

[Methionine biosynthesis, aspartate => homoserine => methionine (module M00017, complete in this genome)]
Step 1: L-Aspartate => 4-Phospho-L-aspartate. ATP + L-Aspartate <=> ADP + 4-Phospho-L-aspartate (R00480, EC 2.7.2.4). Catalysed by aspartate kinase: SA268_1226, lysC (SA268_1288).
Step 2: 4-Phospho-L-aspartate => L-Aspartate 4-semialdehyde. L-Aspartate 4-semialdehyde + Orthophosphate + NADP+ <=> 4-Phospho-L-aspartate + NADPH + H+ (R02291, EC 1.2.1.11). Catalysed by aspartate-semialdehyde dehydrogenase: asd (SA268_1289).
Step 3: L-Aspartate 4-semialdehyde <=> L-Homoserine. L-Homoserine + NAD+ <=> L-Aspartate 4-semialdehyde + NADH + H+ (R01773, EC 1.1.1.3). Catalysed by homoserine dehydrogenase: SA268_1227. Alternatively: L-Homoserine + NADP+ <=> L-Aspartate 4-semialdehyde + NADPH + H+ (R01775, EC 1.1.1.3). Catalysed by homoserine dehydrogenase: SA268_1227.
Step 4: L-Homoserine <=> O-Succinyl-L-homoserine. Succinyl-CoA + L-Homoserine <=> CoA + O-Succinyl-L-homoserine (R01777, EC 2.3.1.46). Catalysed by homoserine O-acetyltransferase/O-succinyltransferase: SA268_0013.
Step 5: O-Succinyl-L-homoserine => L-Cystathionine. O-Succinyl-L-homoserine + L-Cysteine <=> L-Cystathionine + Succinate (R03260, EC 2.5.1.48). Catalysed by cystathionine gamma-synthase: SA268_0328.
Step 6: From the product of step 3: L-Homoserine => O-Phospho-L-homoserine. ATP + L-Homoserine <=> ADP + O-Phospho-L-homoserine (R01771, EC 2.7.1.39). Catalysed by homoserine kinase: thrB (SA268_1229).
Step 7: O-Phospho-L-homoserine => L-Cystathionine. Reaction R13363. No gene is listed for this step.
Step 8: L-Cystathionine => L-Homocysteine. L-Cystathionine + H2O <=> L-Homocysteine + Ammonia + Pyruvate (R01286, EC 4.4.1.13). Catalysed by cysteine-S-conjugate beta-lyase: SA268_0327.
Step 9: L-Homocysteine => L-Methionine. 5-Methyltetrahydrofolate + L-Homocysteine <=> Tetrahydrofolate + L-Methionine (R00946, EC 2.1.1.13). Catalysed by methionine synthase / methylenetetrahydrofolate reductase (NADH): SA268_0326. Alternatively: 5-Methyltetrahydropteroyltri-L-glutamate + L-Homocysteine <=> Tetrahydropteroyltri-L-glutamate + L-Methionine (R04405, EC 2.1.1.14). Catalysed by 5-methyltetrahydropteroyltriglutamate--homocysteine methyltransferase: metE (SA268_0325).

[Cysteine biosynthesis, serine => cysteine (module M00021, complete in this genome)]
Step 1: L-Serine <=> O-Acetyl-L-serine. L-Serine + Acetyl-CoA <=> O-Acetyl-L-serine + CoA (R00586, EC 2.3.1.30). Catalysed by serine O-acetyltransferase: cysE (SA268_0481).
Step 2: O-Acetyl-L-serine + Hydrogen sulfide => L-Cysteine. O-Acetyl-L-serine + Hydrogen sulfide <=> L-Cysteine + Acetate (R00897, EC 2.5.1.47). Catalysed by cysteine synthase: SA268_0465.

[Cysteine biosynthesis, methionine => cysteine (module M00609, partly present)]
Step 1: L-Methionine => S-Adenosyl-L-methionine. Orthophosphate + Diphosphate + S-Adenosyl-L-methionine <=> ATP + L-Methionine + H2O (R00177, EC 2.5.1.6). Catalysed by S-adenosylmethionine synthetase: SA268_1734.
Step 2: S-Adenosyl-L-methionine => S-Adenosyl-L-homocysteine. Reaction R10404. No gene is listed for this step.
Step 3: S-Adenosyl-L-homocysteine => S-Ribosyl-L-homocysteine. S-Adenosyl-L-homocysteine + H2O <=> S-Ribosyl-L-homocysteine + Adenine (R00194, EC 3.2.2.9). Catalysed by adenosylhomocysteine nucleosidase: pfs (SA268_1556).
Step 4: S-Ribosyl-L-homocysteine => L-Homocysteine. S-Ribosyl-L-homocysteine <=> (S)-4,5-Dihydroxypentane-2,3-dione + L-Homocysteine (R01291, EC 4.4.1.21). Catalysed by S-ribosylhomocysteine lyase: luxS (SA268_2047).
Step 5: L-Homocysteine => L-Cystathionine. O-Acetyl-L-serine + L-Homocysteine <=> L-Cystathionine + Acetate (R10305, EC 2.5.1.134). Catalysed by cystathionine beta-synthase (O-acetyl-L-serine): SA268_0411.
Step 6: L-Cystathionine <=> L-Cysteine. L-Cystathionine + H2O <=> L-Cysteine + Ammonia + 2-Oxobutanoate (R01001, EC 4.4.1.1). Catalysed by cystathionine gamma-lyase / homocysteine desulfhydrase: SA268_0412.

[Further reactions]
* 5'-Methylthioadenosine => 5-Methylthio-D-ribose. 5'-Methylthioadenosine + H2O <=> Adenine + 5-Methylthio-D-ribose (R01401, EC 3.2.2.9). Catalysed by adenosylhomocysteine nucleosidase: pfs.
* 5'-Methylthioadenosine => S-Methyl-5-thio-D-ribose 1-phosphate. 5'-Methylthioadenosine + Orthophosphate <=> Adenine + S-Methyl-5-thio-D-ribose 1-phosphate (R01402, EC 2.4.2.28). Catalysed by purine-nucleoside/S-methyl-5'-thioadenosine phosphorylase / adenosine deaminase: SA268_1077.
* 4-Methylthio-2-oxobutanoic acid <=> L-Methionine. L-Glutamine + 4-Methylthio-2-oxobutanoic acid <=> 2-Oxoglutaramate + L-Methionine (R12507, EC 2.6.1.117). Catalysed by L-glutamine---4-(methylsulfanyl)-2-oxobutanoate aminotransferase: SA268_2476.
* L-Homoserine => O-Acetyl-L-homoserine. Acetyl-CoA + L-Homoserine <=> CoA + O-Acetyl-L-homoserine (R01776, EC 2.3.1.31). Catalysed by homoserine O-acetyltransferase/O-succinyltransferase: SA268_0013.
* O-Acetyl-L-homoserine => L-Homocysteine. O-Acetyl-L-homoserine + Thiosulfate + Thioredoxin + H+ <=> L-Homocysteine + Sulfite + Thioredoxin disulfide + Acetate (R02026). Catalysed by cystathionine gamma-synthase: SA268_0328.
* O-Acetyl-L-homoserine => L-Cystathionine. O-Acetyl-L-homoserine + L-Cysteine <=> L-Cystathionine + Acetate (R03217, EC 2.5.1.48). Catalysed by cystathionine gamma-synthase: SA268_0328.
* O-Succinyl-L-homoserine => 2-Oxobutanoate. O-Succinyl-L-homoserine + H2O <=> 2-Oxobutanoate + Succinate + Ammonia (R00999, EC 2.5.1.48). Catalysed by cystathionine gamma-synthase: SA268_0328.
* 2-Oxobutanoate <=> (S)-2-Aminobutanoate. (S)-2-Aminobutanoate + 2-Oxoglutarate <=> 2-Oxobutanoate + L-Glutamate (R10991, EC 2.6.1.42). Catalysed by branched-chain amino acid aminotransferase: SA268_0507.
* O-Succinyl-L-homoserine => L-Homocysteine. O-Succinyl-L-homoserine + Hydrogen sulfide <=> L-Homocysteine + Succinate (R01288, EC 2.5.1.48). Catalysed by cystathionine gamma-synthase: SA268_0328.
* L-Cysteine <=> Pyruvate. L-Cysteine + H2O <=> Hydrogen sulfide + Pyruvate + Ammonia (R00782, EC 4.4.1.1, 4.4.1.13). Catalysed by cysteine-S-conjugate beta-lyase: SA268_0327; cystathionine gamma-lyase / homocysteine desulfhydrase: SA268_0412.
* Mercaptopyruvate => 3-Mercaptolactate. 3-Mercaptolactate + NAD+ <=> Mercaptopyruvate + NADH + H+ (R03104, EC 1.1.1.27). Catalysed by L-lactate dehydrogenase: ldh1 (SA268_0210), ldh2 (SA268_2538).
* L-Cystine => Thiocysteine. L-Cystine + H2O <=> Pyruvate + Ammonia + Thiocysteine (R02408, EC 4.4.1.1, 4.4.1.13). Catalysed by cysteine-S-conjugate beta-lyase: SA268_0327; cystathionine gamma-lyase / homocysteine desulfhydrase: SA268_0412.
* L-Serine => Dehydroalanine. L-Serine <=> Dehydroalanine + H2O (R00590, EC 4.3.1.17). Catalysed by L-serine dehydratase: SA268_2444, SA268_2445.
* 3-Phosphonooxypyruvate <=> 3-Phospho-D-glycerate. 3-Phospho-D-glycerate + NAD+ <=> 3-Phosphonooxypyruvate + NADH + H+ (R01513, EC 1.1.1.95). Catalysed by D-3-phosphoglycerate dehydrogenase / 2-oxoglutarate reductase: SA268_1671.
* O-Phospho-L-serine => L-Cysteine. O-Phospho-L-serine + Hydrogen sulfide <=> L-Cysteine + Orthophosphate (R07274, EC 2.5.1.47). Catalysed by cysteine synthase: SA268_0465.
* L-Methionine S-oxide => L-Methionine. L-Methionine + Thioredoxin disulfide + H2O <=> L-Methionine S-oxide + Thioredoxin (R02025, EC 1.8.4.14). Catalysed by L-methionine (R)-S-oxide reductase: SA268_1666.

[Modules complete in this genome]
* Cysteine biosynthesis, serine => cysteine (M00021)
* Methionine biosynthesis, aspartate => homoserine => methionine (M00017)
